One subsystem of iBsu1103 (opencobra/m_model_collection), a genome-scale metabolic model of an organism or community that the file does not name: 4 reactions and 3 genes.
The model file names no subsystems; reactions are grouped by the subsystem or pathway that their identifiers have in BiGG, VMH, KEGG or MetaCyc, so a group may be only a fragment of its pathway.

1. D-galactarate hydro-lyase, EC 4.2.1.42
   D-Mucic acid -> 5-Dehydro-4-deoxy-D-glucarate + H2O  (cytosol)
   Genes: peg.252

2. 5-Dehydro-4-deoxy-D-glucarate hydro-lyase (decarboxylating), EC 4.2.1.41
   5-Dehydro-4-deoxy-D-glucarate + H+ -> 2,5-Dioxopentanoate + CO2 + H2O  (cytosol)
   Genes: peg.247

3. D-glucarate hydro-lyase, EC 4.2.1.40
   D-Glucarate -> 2-Dehydro-3-deoxy-D-glucarate + H2O  (cytosol)
   Genes: peg.250

4. D-Glucarate hydro-lyase, EC 4.2.1.40
   D-Glucarate -> 5-Dehydro-4-deoxy-D-glucarate + H2O  (cytosol)
   Genes: peg.250

Subsystem: Ascorbate and aldarate metabolism